One subsystem of AGORA2 Escherichia coli O111 H11 str CVM9534, a genome-scale metabolic model of Escherichia coli O111 H11 str CVM9534, version 2.01: 20 reactions and 22 genes.

- 5 Methyltetrahydropteroyltri L glutamate + S-Adenosyl-L-homocysteine + H+ <=> S-Adenosyl-L-methionine + Tetrahydropteroyltri L glutamate in the cytosol. Methyltransferase (EC 2.1.1.-), encoded by BE43_RS02665. MetaNetX MNXR29256.
- S-Adenosyl-L-homocysteine + H2O <=> Adenine + S-Ribosyl-L-homocysteine in the cytosol. S-adenosylhomocysteine nucleosidase reversible (EC 3.2.2.9), encoded by BE43_RS12260 and BE43_RS12260. MetaNetX MNXR579.
- S-Ribosyl-L-homocysteine => 4,5-dihydroxy-2,3-pentanedione + L-homocysteine in the cytosol. S-ribosylhomocysteine cleavage enzyme (EC 4.4.1.21), encoded by BE43_RS10040. MetaNetX MNXR4623.
- L-homocysteine + L-serine => L-cystathionine + H2O in the cytosol. Cystathionine Beta-Synthase (EC 4.2.1.22), encoded by 1165946.3.5099_7.peg or 1165946.3.5105_5.peg. Rhea 10115; KEGG R01290; MetaNetX MNXR97019.
- L-cystathionine + H2O => L-homocysteine + Ammonium + Pyruvate in the cytosol. cystathionine b-lyase (EC 4.4.1.8), encoded by 1165946.3.2380_18.peg. MetaNetX MNXR93712.
- 5-Methyltetrahydrofolate + L-homocysteine => H+ + L-methionine + 5,6,7,8-Tetrahydrofolate in the cytosol. Methionine Synthase (EC 2.1.1.13), encoded by 1165946.3.4481.peg. Rhea 11175; KEGG R00946; MetaNetX MNXR101481.
- ATP + H2O + L-methionine => S-Adenosyl-L-methionine + phosphate + Diphosphate in the cytosol. Methionine Adenosyltransferase (EC 2.5.1.6), encoded by BE43_RS05135. Rhea 21083; KEGG R00177; MetaNetX MNXR101407.
- L-Methionine Sulfoxide + Reduced thioredoxin <=> H2O + L-methionine + Oxidized thioredoxin in the cytosol. L-methionine-S-oxide reductase, reversible (EC 1.8.4.13, 1.8.4.14), encoded by BE43_RS25935. MetaNetX MNXR83306.
- O-Acetyl-L-serine + Reduced thioredoxin + thiosulfate(2-) <=> Acetate + L-cysteine + H+ + Sulfite + Oxidized thioredoxin in the cytosol. cysteine synthase (Thiosulfate) (EC 2.5.1.47), encoded by BE43_RS27235. MetaNetX MNXR82091.
- L-cysteine + H2O => Hydrogen sulfide + Ammonium + Pyruvate in the cytosol. Cysteine Desulfhydrase (EC 4.4.1.1), encoded by BE43_RS12535. MetaNetX MNXR82085.
- O-Acetyl-L-serine + Hydrogen sulfide => Acetate + L-cysteine + H+ in the cytosol. cysteine synthase (EC 2.5.1.47), encoded by 1165946.3.5099_7.peg or 1165946.3.5105_5.peg. MetaNetX MNXR30965.
- O-Acetyl-L-homoserine + L-cysteine => Acetate + L-cystathionine + H+ in the cytosol. O-Acetyl-L-homoserine succinate-lyase (adding cysteine) (EC 2.5.1.48), encoded by 1165946.3.503.peg. MetaNetX MNXR79604.
- L-cysteine + O-Succinyl-L-homoserine <=> L-cystathionine + H+ + Succinate in the cytosol. O-succinylhomoserine lyase reversible (EC 4.2.99.9), encoded by BE43_RS02605. MetaNetX MNXR15065.
- H2O + O-Succinyl-L-homoserine <=> 2-Oxobutanoate + H+ + Ammonium + Succinate in the cytosol. O-succinylhomoserine lyase (elimination), reversible (EC 4.2.99.9), encoded by BE43_RS02605. MetaNetX MNXR84197.
- 5 Methyltetrahydropteroyltri L glutamate + L-homocysteine => L-methionine + Tetrahydropteroyltri L glutamate in the cytosol. 5 methyltetrahydropteroyltriglutamate homocysteine S methyltransferase (EC 2.1.1.14), encoded by 1165946.3.516_18.peg. MetaNetX MNXR7613.
- L-homoserine + Succinyl-CoA => CoA + O-Succinyl-L-homoserine in the cytosol. homoserine O-succinyltransferase (EC 2.3.1.46), encoded by 1165946.3.4488.peg. MetaNetX MNXR3051.
- Phosphoadenosine phosphosulfate + Reduced thioredoxin => 2 H+ + adenosine 3,5-bismonophosphate(4-) + Sulfite + Oxidized thioredoxin in the cytosol. RE3009C, encoded by unknown gene and BE43_RS09140. MetaNetX MNXR83571.
- Acetyl-CoA + L-serine => O-Acetyl-L-serine + CoA in the cytosol. Serine acetyltransferase (EC 2.3.1.30), encoded by 1165946.3.4363_1.peg or 1165946.3.5525_1.peg. MetaNetX MNXR4808.
- 2-keto-4-methylthiobutyrate + L-glutamate => 2-Oxoglutarate + L-methionine in the cytosol. 2-keto-4-methylthiobutyrate transamination (EC 2.6.1.5, 2.6.1.57), encoded by BE43_RS20120. KEGG R07396; MetaNetX MNXR95923.
- L-serine => Ammonium + Pyruvate in the cytosol. L-Serine Ammonia-Lyase Ec:4.3.1.17, encoded by (BE43_RS20800 or BE43_RS22830 or BE43_RS08960) and (BE43_RS20800 or BE43_RS22830 or BE43_RS08960). MetaNetX MNXR84190.

Subsystem: Methionine and cysteine metabolism